Pyruvate metabolism in an organism or community that the file does not name
Subsystem of B. fragilis ATCC 25285 (complicatedZ/CGP), a genome-scale metabolic model of an organism or community that the file does not name. It holds 6 reactions and 6 genes.
The model file names no subsystems; reactions are grouped by the subsystem or pathway that their identifiers have in BiGG, VMH, KEGG or MetaCyc, so a group may be only a fragment of its pathway.

- Oxaloacetate + H+ => CO2 + Pyruvate in the cytosol. oxaloacetate carboxy-lyase (pyruvate-forming) (EC 1.1.1.38, 1.1.1.40, 4.1.1.112), encoded by IDFEBDIA_01013.
- NAD + D-Lactate <=> NADH + Pyruvate + H+ in the cytosol. (R)-Lactate:NAD+ oxidoreductase (EC 1.1.1.28), encoded by IDFEBDIA_01326.
- ATP + Phosphate + Pyruvate => PPi + AMP + Phosphoenolpyruvate + 2 H+ in the cytosol. ATP:pyruvate,phosphate phosphotransferase (EC 2.7.9.1), encoded by IDFEBDIA_02542.
- Acetyl-CoA + Formate => CoA + Pyruvate in the cytosol. Acetyl-CoA:formate C-acetyltransferase (EC 2.3.1.54), encoded by IDFEBDIA_01268.
- (R)-S-Lactoylglutathione <=> GSH + 2-Oxopropanal in the cytosol. (R)-S-Lactoylglutathione methylglyoxal-lyase (isomerizing) (EC 4.4.1.5), encoded by IDFEBDIA_01319.
- NADP + L-Malate => NADPH + CO2 + Pyruvate in the cytosol. (S)-Malate:NADP+ oxidoreductase(oxaloacetate-decarboxylating) (EC 1.1.1.40), encoded by IDFEBDIA_03410.